NT5009 (franciscozorrilla/melanie_screen_GEMs): Oxidative Phosphorylation
Organism: an organism or community that the file does not name
18 reactions and 15 genes.
The model file names no subsystems; reactions are grouped by the subsystem or pathway that their identifiers have in BiGG, VMH, KEGG or MetaCyc, so a group may be only a fragment of its pathway.

1. ATP synthase (four protons for one ATP) (periplasm), EC 3.6.3.14
   ADP [cytosol] + Phosphate [cytosol] + 4 H+ [periplasm] => ATP [cytosol] + 3 H+ [cytosol] + H2O [cytosol]
   Genes: CP001107_1_2570 or (CP001107_1_106 and CP001107_1_2571) or (CP001107_1_111 and CP001107_1_2568 and CP001107_1_2570)

2. Calcium transport via ABC system, EC 3.6.3.8
   ATP [cytosol] + H2O [cytosol] + Calcium [extracellular space] => ADP [cytosol] + Calcium [cytosol] + H+ [cytosol] + Phosphate [cytosol]
   Genes: CP001107_1_2009

3. Cytochrome oxidase bd (ubiquinol-8: 2 protons)
   2 H+ [cytosol] + 0.5 O2 [cytosol] + Ubiquinol-8 [cytosol] => H2O [cytosol] + Ubiquinone-8 [cytosol] + 2 H+ [extracellular space]
   Genes: CP001107_1_2468

4. Cytochrome oxidase bd (plastocianine-8  2 protons) (periplasm)
   0.5 O2 + Plastoquinol => H2O + Plastoquinone  (periplasm)

5. L-Lactate dehydrogenase (ubiquinone), EC 1.1.2.3
   L-Lactate + Ubiquinone-8 => Pyruvate + Ubiquinol-8  (cytosol)
   Genes: CP001107_1_1508

6. NADH dehydrogenase (ubiquinone-8 )
   H+ + NADH + Ubiquinone-8 => NAD+ + Ubiquinol-8  (cytosol)
   Genes: CP001107_1_2761

7. Nitrate reductase (Ubiquinol-8)
   2 H+ [cytosol] + Nitrate [cytosol] + Ubiquinol-8 [cytosol] => H2O [cytosol] + Nitrite [cytosol] + Ubiquinone-8 [cytosol] + 2 H+ [extracellular space]

8. Succinate dehydrogenase (irreversible)
   Ubiquinone-8 + Succinate => Fumarate + Ubiquinol-8  (cytosol)
   Genes: CP001107_1_2187

9. Thioredoxin reductase (NADPH), EC 1.8.1.9
   H+ + NADPH + Oxidized thioredoxin => NADP+ + Reduced thioredoxin  (cytosol)
   Genes: CP001107_1_1056 or CP001107_1_2651 or CP001107_1_765 or CP001107_1_769 or CP001107_1_941

10. Cytochrome b6/f complex periplasm
   2 H+ [cytosol] + Plastoquinol [periplasm] + 2 Ferricytochrome c6 [periplasm] => 4 H+ [periplasm] + Plastoquinone [periplasm] + 2 Ferrocytochrome c6 [periplasm]

11. Cytochrome c oxidase, synechocystis (2 protons)
   4 H+ [cytosol] + 0.5 O2 [periplasm] + 2 Ferrocytochrome c6 [periplasm] => 2 H+ [periplasm] + H2O [periplasm] + 2 Ferricytochrome c6 [periplasm]

12. Dimethyl sulfoxide reductase (Demethylmenaquinol 8)
   2-Demethylmenaquinol 8 [cytosol] + Dimethyl sulfoxide [extracellular space] => 2-Demethylmenaquinone 8 [cytosol] + Dimethyl sulfide [extracellular space] + H2O [extracellular space]

13. NADH dehydrogenase (demethylmenaquinone-8 & 2.8 protons), EC 1.6.5.3
   2-Demethylmenaquinone 8 [cytosol] + 3.8 H+ [cytosol] + NADH [cytosol] => 2-Demethylmenaquinol 8 [cytosol] + NAD+ [cytosol] + 2.8 H+ [extracellular space]
   Genes: CP001107_1_2761

14. NADH dehydrogenase (demethylmenaquinone-8 & 0 protons)
   2-Demethylmenaquinone 8 + H+ + NADH => 2-Demethylmenaquinol 8 + NAD+  (cytosol)
   Genes: CP001107_1_2761

15. L-Lactate dehydrogenase (menaquinone), EC 1.1.2.3
   L-Lactate + Menaquinone 8 => Menaquinol 8 + Pyruvate  (cytosol)
   Genes: CP001107_1_1508

16. Nitrate reductase (Menaquinol-8) (periplasm)
   2 H+ [cytosol] + Menaquinol 8 [cytosol] + Nitrate [cytosol] => H2O [cytosol] + Menaquinone 8 [cytosol] + Nitrite [cytosol] + 2 H+ [periplasm]

17. NADH dehydrogenase (menaquinone-8 & 0 protons)
   H+ + Menaquinone 8 + NADH => Menaquinol 8 + NAD+  (cytosol)
   Genes: CP001107_1_2761

18. NADH dehydrogenase (menaquinone-8 & 2 protons), EC 1.6.5.3
   3 H+ [cytosol] + Menaquinone 8 [cytosol] + NADH [cytosol] => Menaquinol 8 [cytosol] + NAD+ [cytosol] + 2 H+ [extracellular space]
   Genes: CP001107_1_2761